Transport, Inner Membrane in Legionella longbeachae NSW150
Subsystem of KBase model GCF_000091785.1, a genome-scale metabolic model of Legionella longbeachae NSW150. It holds 13 reactions and 14 genes.
The model file names no subsystems; reactions are grouped by the subsystem or pathway that their identifiers have in BiGG, VMH, KEGG or MetaCyc, so a group may be only a fragment of its pathway.

1. ATP phosphohydrolase (glycerol-3-phosphate-importing), EC 3.6.3.20, 7.6.2.j
   H2O [cytosol] + ATP [cytosol] + Glycerol-3-phosphate [extracellular space] => ADP [cytosol] + Phosphate [cytosol] + H+ [cytosol] + Glycerol-3-phosphate [cytosol]
   Genes: LLO_RS11495 or LLO_RS03150 or ugpE [LLO_RS11500] or LLO_RS11505

2. Na+/glutamate symport
   L-Glutamate [extracellular space] + Na+ [extracellular space] <=> L-Glutamate [cytosol] + Na+ [cytosol]
   Genes: LLO_RS12480

3. arginine/ornithine antiporter
   L-Arginine [extracellular space] + Ornithine [cytosol] <=> L-Arginine [cytosol] + Ornithine [extracellular space]
   Genes: LLO_RS09235

4. nonpolar-amino-acid-transporting ATPase, EC 3.6.3.22
   H2O [cytosol] + ATP [cytosol] + L-Methionine [extracellular space] => ADP [cytosol] + Phosphate [cytosol] + L-Methionine [cytosol] + H+ [cytosol]
   Genes: LLO_RS05475 and LLO_RS05470

5. succinate transport via proton symport (2 H)
   Succinate [extracellular space] + 2 H+ [extracellular space] <=> Succinate [cytosol] + 2 H+ [cytosol]
   Genes: dctA [LLO_RS03510]

6. spermidine transport via ABC system, EC 3.6.3.31
   H2O [cytosol] + ATP [cytosol] + Spermidine [extracellular space] => ADP [cytosol] + Phosphate [cytosol] + H+ [cytosol] + Spermidine [cytosol]
   Genes: potA [LLO_RS13110] and LLO_RS13100 and LLO_RS13095 and LLO_RS13105

7. D-methionine transport via ABC system, EC 7.4.2.j
   H2O [cytosol] + ATP [cytosol] + D-Methionine [extracellular space] => ADP [cytosol] + Phosphate [cytosol] + H+ [cytosol] + D-Methionine [cytosol]
   Genes: LLO_RS05475 and LLO_RS05470

8. putrescine transport via ABC system, EC 3.6.3.31
   H2O [cytosol] + ATP [cytosol] + Putrescine [extracellular space] => ADP [cytosol] + Phosphate [cytosol] + H+ [cytosol] + Putrescine [cytosol]
   Genes: potA [LLO_RS13110] and LLO_RS13095 and LLO_RS13100 and LLO_RS13105

9. Fumarate transport via proton symport (2 H)
   2 H+ [extracellular space] + Fumarate [extracellular space] <=> 2 H+ [cytosol] + Fumarate [cytosol]
   Genes: dctA [LLO_RS03510]

10. Malate transport via proton symport (2 H)
   2 H+ [extracellular space] + L-Malate [extracellular space] <=> 2 H+ [cytosol] + L-Malate [cytosol]
   Genes: dctA [LLO_RS03510]

11. ATP phosphohydrolase (polar-amino-acid-importing), EC 3.6.3.21, 3.A.1.3.-
   H2O [cytosol] + ATP [cytosol] + L-Arginine [extracellular space] => ADP [cytosol] + Phosphate [cytosol] + L-Arginine [cytosol] + H+ [cytosol]
   Genes: LLO_RS17040

12. Aspartate transport via proton symport (2 H)
   L-Aspartate [extracellular space] + 2 H+ [extracellular space] <=> L-Aspartate [cytosol] + 2 H+ [cytosol]
   Genes: dctA [LLO_RS03510]

13. manganese transport in via proton symport, EC 2.A.55.-.-
   Mn2+ [extracellular space] + H+ [extracellular space] => Mn2+ [cytosol] + H+ [cytosol]

Genes: LLO_RS11495, LLO_RS03150, ugpE, LLO_RS11505, LLO_RS12480, LLO_RS09235, LLO_RS05475, LLO_RS05470, dctA, potA, LLO_RS13100, LLO_RS13095, LLO_RS13105, LLO_RS17040